De Novo Triacylglycerol Biosynthesis TG(15:0/20:2(11Z,14Z)/18:4(6Z,9Z,12Z,15Z)) (SMP0159205)

Organism: Bos taurus
Category: Metabolite Pathway / Metabolic
Propagated by homology from SMP0032657

Summary:
A triglyceride (TG, triacylglycerol, TAG, or triacylglyceride) is an ester derived from glycerol and three fatty acids. Triglycerides are the main constituents of body fat in humans and other animals, as well as vegetable fat. They are also present in the blood to enable the bidirectional transference of adipose fat and blood glucose from the liver, and are a major component of human skin oils. (Wikipedia) De novo biosynthesis of triglycerides is also known as the phosphatidic acid pathway, and it is mainly associated with the liver and adipose tissue. All membrane-localized enzymes are coloured dark green in the image. First, dihydroxyacetone phosphate (or glycerone phosphate) from glycolysis is used by the cytosolic enzyme glycerol-3-phosphate dehydrogenase [NAD(+)] to synthesize sn-glycerol 3-phosphate. Second, the mitochondrial outer membrane enzyme glycerol-3-phosphate acyltransferase esterifies an acyl-group to the sn-1 position of sn-glycerol 3-phosphate to form 1-acyl-sn-glycerol 3-phosphate (lysophosphatidic acid or LPA). The next three steps are localized to the endoplasmic reticulum membrane. The enzyme 1-acyl-sn-glycerol-3-phosphate acyltransferase converts LPA into phosphatidic acid (1,2-diacyl-sn-glycerol 3-phosphate) by esterifying an acyl-group to the sn-2 position of the glycerol backbone. Next, magnesium-dependent phosphatidate phosphatase catalyzes the conversion of phosphatidic acid into diacylglycerol. Last, the enzyme diacylglycerol O-acyltransferase synthesizes triacylglycerol from diacylglycerol and a fatty acyl-CoA.

Reactions among these elements:
1. Dihydroxyacetone phosphate + NADH => Glycerol 3-phosphate + NAD; enzyme: Glycerol-3-phosphate dehydrogenase [NAD(+)], cytoplasmic (GPD1)
2. Pentadecanoyl-CoA + Glycerol 3-phosphate => Coenzyme A + LysoPA(15:0/0:0); enzyme: Glycerol-3-phosphate acyltransferase (GNPAT), glycerol-3-phosphate acyltransferase
3. LysoPA(15:0/0:0) + Eicosadienoyl-CoA => Coenzyme A + PA(15:0/20:2(11Z,14Z)); enzyme: 1-Acyl-sn-glycerol-3-phosphate acyltransferase (AGPAT1)
4. PA(15:0/20:2(11Z,14Z)) + Water => DG(15:0/20:2(11Z,14Z)/0:0) + Phosphate; enzyme: Phosphatidate phosphatase
5. DG(15:0/20:2(11Z,14Z)/0:0) + Stearidonoyl-CoA => TG(15:0/20:2(11Z,14Z)/18:4(6Z,9Z,12Z,15Z)) + Coenzyme A; enzyme: Diacylglycerol O-acyltransferase

Proteins:
Glycerol-3-phosphate dehydrogenase [NAD(+)], cytoplasmic (GPD1, Q5EA88)

Metabolites:
Coenzyme A; DG(15:0/20:2(11Z,14Z)/0:0); Dihydroxyacetone phosphate; Eicosadienoyl-CoA; Glycerol 3-phosphate; Hydrogen Ion; LysoPA(15:0/0:0); NAD; NADH; PA(15:0/20:2(11Z,14Z)); Pentadecanoyl-CoA; Phosphate; Stearidonoyl-CoA; TG(15:0/20:2(11Z,14Z)/18:4(6Z,9Z,12Z,15Z)); Water

References:
PMID 16305752, PMID 16276094, PMID 11860120, PMID 19393038, PMID 11827942, PMID 12077321